Purine catabolism in Blautia obeum ATCC 29174
Subsystem of AGORA 1.03 Blautia obeum ATCC 29174, a genome-scale metabolic model of Blautia obeum ATCC 29174. It holds 11 reactions and 14 genes.

reaction | equation | compartment | EC | gene rule | PMID
5aizc decarboxylase | 5-amino-1-(5-phospho-D-ribosyl)imidazole-4-carboxylate + H+ => 5-amino-1-(5-phospho-D-ribosyl)imidazole + CO2 | cytosol | - | (g.1354.peg.835 and unknown gene) or g.1354.peg.835 | -
adenosine hydrolase | Adenosine + H2O => Adenine + D-ribose | cytosol | 3.2.2.1, 3.2.2.7, 3.2.2.8 | g.1354.peg.2308 | -
Purine-Nucleoside Phosphorylase (Deoxyadenosine) | 2-deoxyadenosine + phosphate <=> 2-Deoxy-D-ribose 1-phosphate + Adenine | cytosol | 2.4.2.1 | g.1354.peg.2542 | -
Purine-Nucleoside Phosphorylase (Deoxyguanosine) | Deoxyguanosine + phosphate <=> 2-Deoxy-D-ribose 1-phosphate + Guanine | cytosol | 2.4.2.1, 2.4.2.4 | g.1354.peg.2542 | -
Purine-Nucleoside Phosphorylase (Deoxyinosine) | Deoxyinosine + phosphate <=> 2-Deoxy-D-ribose 1-phosphate + Hypoxanthine | cytosol | 2.4.2.1, 2.4.2.4 | g.1354.peg.2542 | -
Purine-Nucleoside Phosphorylase (Inosine) | Inosine + phosphate <=> Hypoxanthine + alpha-D-Ribose 1-phosphate | cytosol | 2.4.2.1, 2.4.2.15 | g.1354.peg.2542 | -
Purine-Nucleoside Phosphorylase (Guanosine) | Guanosine + phosphate <=> Guanine + alpha-D-Ribose 1-phosphate | cytosol | 2.4.2.1, 2.4.2.15 | g.1354.peg.2542 | -
Guanine Deaminase | Guanine + H2O + H+ => Ammonium + Xanthine | cytosol | 3.5.4.3 | g.1354.peg.454 | -
xanthine phosphoribosyltransferase | 5-Phospho-alpha-D-ribose 1-diphosphate + Xanthine => Diphosphate + Xanthosine 5-phosphate | cytosol | 2.4.2.22, 2.4.2.8 | g.1354.peg.2484 or g.1354.peg.2084 | -
Xanthine:NAD+ Oxidoreductase | H2O + NAD+ + Xanthine => H+ + NADH + Urate | cytosol | - | (g.1354.peg.2128 or g.1354.peg.2986 or g.1354.peg.2495 or g.1354.peg.2848 or g.1354.peg.2007) and g.1354.peg.2540 and g.1354.peg.2664 | -
5-Nucleotidase (IMP) | H2O + IMP => Inosine + phosphate | cytosol | 3.1.3.5, 3.1.3.99 | g.1354.peg.1063 | -

Genes: g.1354.peg.835, g.1354.peg.2308, g.1354.peg.454, g.1354.peg.1063, g.1354.peg.2542, g.1354.peg.2484, g.1354.peg.2084, g.1354.peg.2128, g.1354.peg.2986, g.1354.peg.2495, g.1354.peg.2848, g.1354.peg.2007, g.1354.peg.2540, g.1354.peg.2664